One subsystem of AGORA2 Escherichia coli EC4402, a genome-scale metabolic model of Escherichia coli EC4402, version 2.01: 3 reactions and 12 genes.

reaction | equation | compartment | EC | gene rule | PMID
Superoxide Dismutase | 2 H+ + 2 superoxide -> Hydrogen peroxide + O2 | cytosol | 1.15.1.1 | ECEC4402_RS26175 or (WP_000007283.1 or ECEC4402_RS12400) or (ECEC4402_RS12350 or ECEC4402_RS06750) or WP_001297064.1 or WP_001296937.1 | -
hydrogen peroxide reductase (thioredoxin) | Hydrogen peroxide + Reduced thioredoxin -> 2 H2O + Oxidized thioredoxin | cytosol | 1.11.1.7 | ECEC4402_RS25490 | -
Hydrogen-Peroxide:Hydrogen-Peroxide Oxidoreductase Ec:1.11.1.6 | 2 Hydrogen peroxide -> 2 H2O + O2 | cytosol | 1.11.1.6 | (ECEC4402_RS26390 or ECEC4402_RS12795 or ECEC4402_RS06560 or WP_000488340.1) or (ECEC4402_RS26390 or ECEC4402_RS12795 or ECEC4402_RS06560 or WP_000488340.1) | -

Genes: ECEC4402_RS26175, WP_000007283.1, ECEC4402_RS12400, ECEC4402_RS12350, ECEC4402_RS06750, WP_001297064.1, WP_001296937.1, ECEC4402_RS25490, ECEC4402_RS26390, ECEC4402_RS12795, ECEC4402_RS06560, WP_000488340.1

Subsystem: ROS detoxification